One subsystem of iCZ870_MM (zhangxinyuya/ecCZ870), a genome-scale metabolic model of an organism or community that the file does not name: 70 reactions and 15 genes.
The model file names no subsystems; reactions are grouped by the subsystem or pathway that their identifiers have in BiGG, VMH, KEGG or MetaCyc, so a group may be only a fragment of its pathway.

reaction | equation | compartment | EC | gene rule | PMID
sn-Glycero-3-phosphocholine glycerophosphohydrolase | H2O + Glycerophosphocholine => H+ + Glycerol-3-phosphate + Choline | cytosol | 3.1.4.2 | CEY17_RS14820 or CEY17_RS07460 | -
sn-Glycerol-3-phosphate:NADP+ 2-oxidoreductase | NADP + Glycerol-3-phosphate <=> NADPH + H+ + Glycerone-phosphate | cytosol | 1.1.1.94 | CEY17_RS07120 or CEY17_RS08785 | -
CDPdiacylglycerol:sn-glycerol-3-phosphate 3-phosphatidyltransferase | Glycerol-3-phosphate + CDP-diacylglycerol <=> CMP + H+ + Phosphatidylglycerophosphate | cytosol | 2.7.8.5 | pgsA | -
glycerol-3-phosphate acyltransferase (C14:0) | Glycerol-3-phosphate + Myristoyl-ACP <=> ACP + 1-tetradecanoyl-sn-glycerol 3-phosphate | cytosol | 2.3.1.15 | CEY17_RS07485 or CEY17_RS11045 or CEY17_RS14070 or tmaT or CEY17_RS14745 | -
Lysophospholipase L1 (2-acylglycerophosphotidate, n-C14:0) (periplasm) | H2O + 1-tetradecanoyl-sn-glycerol 3-phosphate => H+ + Glycerol-3-phosphate + Myristic acid | cytosol | 3.1.1.5 | CEY17_RS13120 or CEY17_RS09515 | -
Lysophospholipase L1 (2-acylglycerophosphotidate, n-C16:0) (periplasm) | H2O + 1-hexadecanoyl-sn-glycerol 3-phosphate <=> 2 H+ + Glycerol-3-phosphate + Palmitate | cytosol | 3.1.1.5 | CEY17_RS09515 or CEY17_RS13120 | -
Lysophospholipase L1 (2-acylglycerophosphotidate, n-C16:1) (periplasm) | H2O + 1-hexadec-9-enoyl-sn-glycerol 3-phosphate <=> 2 H+ + Glycerol-3-phosphate + hexadecenoate | cytosol | 3.1.1.5 | CEY17_RS13120 or CEY17_RS09515 | -
Lysophospholipase L1 (2-acylglycerophosphotidate, n-C18:1) (periplasm) | H2O + 1-octadec-11-enoyl-sn-glycerol 3-phosphate <=> 2 H+ + Glycerol-3-phosphate + octadecenoate | cytosol | 3.1.1.5 | CEY17_RS09515 or CEY17_RS13120 | -
Lysophospholipase L2 (2-acylglycerophosphotidate, n-C12:0) | H2O + 2-dodecanoyl-sn-glycerol 3-phosphate <=> 2 H+ + Glycerol-3-phosphate + ddca | cytosol | 3.1.1.5 | CEY17_RS09515 or CEY17_RS13120 | -
Lysophospholipase L2 (2-acylglycerophosphotidate, n-C14:0) | H2O + 2-tetradecanoyl-sn-glycerol 3-phosphate <=> 2 H+ + Glycerol-3-phosphate + Myristic acid | cytosol | 3.1.1.5 | CEY17_RS13120 or CEY17_RS09515 | -
Lysophospholipase L2 (2-acylglycerophosphotidate, n-C16:0) | H2O + 2-hexadecanoyl-sn-glycerol 3-phosphate <=> 2 H+ + Glycerol-3-phosphate + Palmitate | cytosol | 3.1.1.5 | CEY17_RS09515 or CEY17_RS13120 | -
Lysophospholipase L2 (2-acylglycerophosphotidate, n-C16:1) | H2O + 2-hexadec-9-enoyl-sn-glycerol 3-phosphate <=> 2 H+ + Glycerol-3-phosphate + hexadecenoate | cytosol | 3.1.1.5 | CEY17_RS13120 or CEY17_RS09515 | -
Lysophospholipase L2 (2-acylglycerophosphotidate, n-C18:0) | H2O + 2-octadecanoyl-sn-glycerol 3-phosphate <=> 2 H+ + Glycerol-3-phosphate + ocdca | cytosol | 3.1.1.5 | CEY17_RS13120 or CEY17_RS09515 | -
Lysophospholipase L2 (2-acylglycerophosphotidate, n-C18:1) | H2O + 2-octadec-11-enoyl-sn-glycerol 3-phosphate <=> 2 H+ + Glycerol-3-phosphate + octadecenoate | cytosol | 3.1.1.5 | CEY17_RS09515 or CEY17_RS13120 | -
Phosphatidylglycerol synthase (n-C12:0) | Glycerol-3-phosphate + CDP-1,2-didodecanoylglycerol <=> CMP + Phosphatidylglycerophosphate didodecanoyl | cytosol | 2.7.8.5 | pgsA | -
Phosphatidylglycerol synthase (n-C14:0) | Glycerol-3-phosphate + CDP-1,2-ditetradecanoylglycerol <=> CMP + Phosphatidylglycerophosphate ditetradecanoyl | cytosol | 2.7.8.5 | pgsA | -
Phosphatidylglycerol synthase (n-C14:1) | Glycerol-3-phosphate + CDP-1,2-ditetradec-7-enoylglycerol <=> CMP + Phosphatidylglycerophosphate ditetradec-7-enoyl | cytosol | 2.7.8.5 | pgsA | -
Phosphatidylglycerol synthase (n-C16:0) | Glycerol-3-phosphate + CDP-1,2-dihexadecanoylglycerol <=> CMP + Phosphatidylglycerophosphate dihexadecanoyl | cytosol | 2.7.8.5 | pgsA | -
Phosphatidylglycerol synthase (n-C16:1) | Glycerol-3-phosphate + CDP-1,2-dihexadec-9-enoylglycerol <=> CMP + Phosphatidylglycerophosphate dihexadec-9-enoyl | cytosol | 2.7.8.5 | pgsA | -
Phosphatidylglycerol synthase (n-C18:0) | Glycerol-3-phosphate + CDP-1,2-dioctadecanoylglycerol <=> CMP + Phosphatidylglycerophosphate dioctadecanoyl | cytosol | 2.7.8.5 | pgsA | -
Phosphatidylglycerol synthase (n-C18:1) | Glycerol-3-phosphate + CDP-1,2-dioctadec-11-enoylglycerol <=> CMP + Phosphatidylglycerophosphate dioctadec-11-enoyl | cytosol | 2.7.8.5 | pgsA | -
Lysophospholipase L1 (2-acylglycerophosphoethanolamine, n-C18:1) (periplasm) | H2O + L-2-Lysophosphatidylethanolamine <=> H+ + Glycerophosphoethanolamine + octadecenoate | cytosol | 3.1.1.5 | CEY17_RS13120 or CEY17_RS09515 | -
sn-Glycero-3-phosphoethanolamine glycerophosphohydrolase | H2O + Glycerophosphoethanolamine => H+ + Glycerol-3-phosphate + Aminoethanol | cytosol | 3.1.4.2 | CEY17_RS07460 or CEY17_RS14820 | -
ethanolamine ammonia-lyase (acetaldehyde-forming) | Aminoethanol => NH3 + Acetaldehyde | cytosol | 4.3.1.7 | purB | -
Lysophospholipase L1 (2-acylglycerophosphoethanolamine, n-C12:0) (periplasm) | H2O + 1-Acyl-sn-glycero-3-phosphoethanolamine dodecanoyl <=> H+ + Glycerophosphoethanolamine + ddca | cytosol | 3.1.1.5 | CEY17_RS13120 or CEY17_RS09515 | -
Lysophospholipase L1 (2-acylglycerophosphoethanolamine, n-C14:0) (periplasm) | H2O + 1-Acyl-sn-glycero-3-phosphoethanolamine tetradecanoyl <=> H+ + Glycerophosphoethanolamine + Myristic acid | cytosol | 3.1.1.5 | CEY17_RS09515 or CEY17_RS13120 | -
Lysophospholipase L1 (2-acylglycerophosphoethanolamine, n-C14:1) (periplasm) | H2O + 1-Acyl-sn-glycero-3-phosphoethanolamine tetradec-7-enoyl <=> H+ + Glycerophosphoethanolamine + tetradecenoate | cytosol | 3.1.1.5 | CEY17_RS13120 or CEY17_RS09515 | -
Lysophospholipase L1 (2-acylglycerophosphoethanolamine, n-C16:0) (periplasm) | H2O + 1-Acyl-sn-glycero-3-phosphoethanolamine hexadecanoyl <=> H+ + Palmitate + Glycerophosphoethanolamine | cytosol | 3.1.1.5 | CEY17_RS09515 or CEY17_RS13120 | -
Lysophospholipase L1 (2-acylglycerophosphoglycerol, n-C16:0) (periplasm) | H2O + 1-Acyl-sn-glycero-3-phosphoglycerol hexadecanoyl <=> H+ + Palmitate + Glycerophosphoglycerol | cytosol | 3.1.1.5 | CEY17_RS13120 or CEY17_RS09515 | -
Lysophospholipase L2 (2-acylglycerophosphoethanolamine, n-C16:0) | H2O + 2-Acyl-sn-glycero-3-phosphoethanolamine (n-C16:0) <=> H+ + Palmitate + Glycerophosphoethanolamine | cytosol | 3.1.1.5 | CEY17_RS09515 or CEY17_RS13120 | -
Lysophospholipase L2 (2-acylglycerophosphoglycerol, n-C16:0) | H2O + 2-Acyl-sn-glycero-3-phosphoglycerol hexadecanoyl <=> H+ + Palmitate + Glycerophosphoglycerol | cytosol | 3.1.1.5 | CEY17_RS13120 or CEY17_RS09515 | -
Glycerophosphodiester phosphodiesterase (Glycerophosphoglycerol) | H2O + Glycerophosphoglycerol => H+ + Glycerol-3-phosphate + Glycerol | cytosol | 3.1.4.46 | CEY17_RS14820 or CEY17_RS07460 | -
Lysophospholipase L1 (2-acylglycerophosphoglycerol, n-C12:0) (periplasm) | H2O + 1-Acyl-sn-glycero-3-phosphoglycerol dodecanoyl <=> H+ + ddca + Glycerophosphoglycerol | cytosol | 3.1.1.5 | CEY17_RS09515 or CEY17_RS13120 | -
Lysophospholipase L2 (2-acylglycerophosphoethanolamine, n-C12:0) | H2O + 2-Acyl-sn-glycero-3-phosphoethanolamine dodecanoyl <=> H+ + Glycerophosphoethanolamine + ddca | cytosol | 3.1.1.5 | CEY17_RS13120 or CEY17_RS09515 | -
Lysophospholipase L1 (2-acylglycerophosphoethanolamine, n-C16:1) (periplasm) | H2O + 1-Acyl-sn-glycero-3-phosphoethanolamine hexadec-9-enoyl <=> H+ + Glycerophosphoethanolamine + hexadecenoate | cytosol | 3.1.1.5 | CEY17_RS13120 or CEY17_RS09515 | -
Lysophospholipase L2 (2-acylglycerophosphoethanolamine, n-C14:0) | H2O + 2-Acyl-sn-glycero-3-phosphoethanolamine tetradecanoyl <=> H+ + Glycerophosphoethanolamine + Myristic acid | cytosol | 3.1.1.5 | CEY17_RS13120 or CEY17_RS09515 | -
Lysophospholipase L2 (2-acylglycerophosphoethanolamine, n-C16:1) | H2O + 2-Acyl-sn-glycero-3-phosphoethanolamine hexadec-9-enoyl <=> H+ + Glycerophosphoethanolamine + hexadecenoate | cytosol | 3.1.1.5 | CEY17_RS09515 or CEY17_RS13120 | -
Lysophospholipase L2 (2-acylglycerophosphoethanolamine, n-C18:0) | H2O + 2-Acyl-sn-glycero-3-phosphoethanolamine (n-C18:0) <=> H+ + Glycerophosphoethanolamine + ocdca | cytosol | 3.1.1.5 | CEY17_RS09515 or CEY17_RS13120 | -
Lysophospholipase L2 (2-acylglycerophosphoethanolamine, n-C18:1) | H2O + 2-Acyl-sn-glycero-3-phosphoethanolamine octadec-11-enoyl <=> H+ + Glycerophosphoethanolamine + octadecenoate | cytosol | 3.1.1.5 | CEY17_RS09515 or CEY17_RS13120 | -
Lysophospholipase L1 (2-acylglycerophosphoglycerol, n-C18:1) (periplasm) | H2O + 1-Acyl-sn-glycero-3-phosphoglycerol octadec-11-enoyl <=> H+ + Glycerophosphoglycerol + octadecenoate | cytosol | 3.1.1.5 | CEY17_RS09515 or CEY17_RS13120 | -
Lysophospholipase L1 (2-acylglycerophosphoglycerol, n-C14:0) (periplasm) | H2O + 1-Acyl-sn-glycero-3-phosphoglycerol tetradecanoyl <=> H+ + Glycerophosphoglycerol + Myristic acid | cytosol | 3.1.1.5 | CEY17_RS13120 or CEY17_RS09515 | -
Lysophospholipase L1 (2-acylglycerophosphoglycerol, n-C14:1) (periplasm) | H2O + 1-Acyl-sn-glycero-3-phosphoglycerol tetradec-7-enoyl <=> H+ + Glycerophosphoglycerol + tetradecenoate | cytosol | 3.1.1.5 | CEY17_RS13120 or CEY17_RS09515 | -
Lysophospholipase L1 (2-acylglycerophosphoglycerol, n-C16:1) (periplasm) | H2O + 1-Acyl-sn-glycero-3-phosphoglycerol hexadec-9-enoyl <=> H+ + Glycerophosphoglycerol + hexadecenoate | cytosol | 3.1.1.5 | CEY17_RS13120 or CEY17_RS09515 | -
Lysophospholipase L1 (2-acylglycerophosphoglycerol, n-C18:0) (periplasm) | H2O + 1-Acyl-sn-glycero-3-phosphoglycerol octadecanoyl <=> H+ + ocdca + Glycerophosphoglycerol | cytosol | 3.1.1.5 | CEY17_RS09515 or CEY17_RS13120 | -
Lysophospholipase L2 (2-acylglycerophosphoglycerol, n-C18:0) | H2O + 2-Acyl-sn-glycero-3-phosphoglycerol octadecanoyl <=> H+ + ocdca + Glycerophosphoglycerol | cytosol | 3.1.1.5 | CEY17_RS13120 or CEY17_RS09515 | -
Phospholipase A2 (phosphatidate, n-C18:0) (periplasm) | 2 H+ + ocdca + 1-octadecanoyl-sn-glycerol 3-phosphate => H2O + 1,2-dioctadecanoyl-sn-glycerol 3-phosphate | cytosol | 3.1.1.4 | - | -
CDP-Diacylglycerol pyrophostatase (n-C18:0) | CMP + H+ + 1,2-dioctadecanoyl-sn-glycerol 3-phosphate => H2O + CDP-1,2-dioctadecanoylglycerol | cytosol | 3.6.1.26 | - | -
Phosphatidylserine syntase (n-C18:0) | L-Serine + CDP-1,2-dioctadecanoylglycerol => CMP + 2 H+ + phosphatidylserine dioctadecanoyl | cytosol | 2.7.8.8 | - | -
CDP-diacylglycerol synthetase (n-C18:0) | CTP + 1,2-dioctadecanoyl-sn-glycerol 3-phosphate => PPi + H+ + CDP-1,2-dioctadecanoylglycerol | cytosol | 2.7.7.41 | CEY17_RS09600 | -
Phospholipase A2 (phosphatidylglycerol, n-C18:0) (periplasm) | H+ + ocdca + 1-Acyl-sn-glycero-3-phosphoglycerol octadecanoyl => H2O + Phosphatidylglycerol dioctadecanoyl | cytosol | 3.1.1.4 | - | -
Lysophospholipase L2 (2-acylglycerophosphoglycerol, n-C12:0) | H2O + 2-Acyl-sn-glycero-3-phosphoglycerol dodecanoyl <=> H+ + ddca + Glycerophosphoglycerol | cytosol | 3.1.1.5 | CEY17_RS13120 or CEY17_RS09515 | -
Lysophospholipase L2 (2-acylglycerophosphoglycerol, n-C14:0) | H2O + 2-Acyl-sn-glycero-3-phosphoglycerol tetradecanoyl <=> H+ + Glycerophosphoglycerol + Myristic acid | cytosol | 3.1.1.5 | CEY17_RS13120 or CEY17_RS09515 | -
Lysophospholipase L2 (2-acylglycerophosphoglycerol, n-C16:1) | H2O + 2-Acyl-sn-glycero-3-phosphoglycerol hexadec-9-enoyl <=> H+ + Glycerophosphoglycerol + hexadecenoate | cytosol | 3.1.1.5 | CEY17_RS09515 or CEY17_RS13120 | -
Lysophospholipase L2 (2-acylglycerophosphoglycerol, n-C18:1) | H2O + 2-Acyl-sn-glycero-3-phosphoglycerol octadec-11-enoyl <=> H+ + Glycerophosphoglycerol + octadecenoate | cytosol | 3.1.1.5 | CEY17_RS09515 or CEY17_RS13120 | -
1-(sn-glycero-3-phospho)-1D-myo-inositol glycerophosphohydrolase | H2O + sn-glycero-3-Phospho-1-inositol => H+ + Glycerol-3-phosphate + L-Inositol | cytosol | 3.1.4.44 | CEY17_RS07460 and CEY17_RS14820 | -
CTP:ethanolamine-phosphate cytidylyltransferase | CTP + Phosphoethanolamine <=> PPi + CDPethanolamine | cytosol | 2.7.7.14 | nadD | -
CTP:phosphatidate cytidyltransferase | CTP + 1,2-diacyl-sn-glycerol 3-phosphate <=> PPi + CDP-diacylglycerol | cytosol | 2.7.7.41 | CEY17_RS09600 | -
CDP-diacylglycerol synthetase (n-C12:0) | CTP + 1,2-didodecanoyl-sn-glycerol 3-phosphate <=> PPi + H+ + CDP-1,2-didodecanoylglycerol | cytosol | 2.7.7.41 | CEY17_RS09600 | -
CDP-diacylglycerol synthetase (n-C14:0) | CTP + 1,2-ditetradecanoyl-sn-glycerol 3-phosphate <=> PPi + H+ + CDP-1,2-ditetradecanoylglycerol | cytosol | 2.7.7.41 | CEY17_RS09600 | -
CDP-diacylglycerol synthetase (n-C14:1) | CTP + 1,2-ditetradec-7-enoyl-sn-glycerol 3-phosphate <=> PPi + H+ + CDP-1,2-ditetradec-7-enoylglycerol | cytosol | 2.7.7.41 | CEY17_RS09600 | -
CDP-diacylglycerol synthetase (n-C16:0) | CTP + 1,2-dihexadecanoyl-sn-glycerol 3-phosphate <=> PPi + H+ + CDP-1,2-dihexadecanoylglycerol | cytosol | 2.7.7.41 | CEY17_RS09600 | -
CDP-diacylglycerol synthetase (n-C16:1) | CTP + 1,2-dihexadec-9-enoyl-sn-glycerol 3-phosphate <=> PPi + H+ + CDP-1,2-dihexadec-9-enoylglycerol | cytosol | 2.7.7.41 | CEY17_RS09600 | -
CDP-diacylglycerol synthetase (n-C18:1) | CTP + 1,2-dioctadec-11-enoyl-sn-glycerol 3-phosphate <=> PPi + H+ + CDP-1,2-dioctadec-11-enoylglycerol | cytosol | 2.7.7.41 | CEY17_RS09600 | -
Lysophospholipase L1 (2-acylglycerophosphotidate, n-C12:0) (periplasm) | H2O + 1-dodecanoyl-sn-glycerol 3-phosphate => H+ + Glycerol-3-phosphate + ddca | cytosol | 3.1.1.5 | CEY17_RS13120 or CEY17_RS09515 | -
Lysophospholipase L1 (2-acylglycerophosphotidate, n-C14:1) (periplasm) | H2O + 1-tetradec-7-enoyl-sn-glycerol 3-phosphate => 2 H+ + Glycerol-3-phosphate + tetradecenoate | cytosol | 3.1.1.5 | CEY17_RS13120 or CEY17_RS09515 | -
Lysophospholipase L1 (2-acylglycerophosphotidate, n-C18:0) (periplasm) | H2O + 1-octadecanoyl-sn-glycerol 3-phosphate => H+ + Glycerol-3-phosphate + ocdca | cytosol | 3.1.1.5 | CEY17_RS09515 or CEY17_RS13120 | -
Lysophospholipase L1 (2-acylglycerophosphoethanolamine, n-C18:0) (periplasm) | H2O + H+ + L-2-Lysophosphatidylethanolamine => Glycerophosphoethanolamine + ocdca | cytosol | 3.1.1.5 | CEY17_RS09515 or CEY17_RS13120 | -
Lysophospholipase L2 (2-acylglycerophosphotidate, n-C14:1) | H2O + 2-tetradec-7-enoyl-sn-glycerol 3-phosphate => 2 H+ + Glycerol-3-phosphate + tetradecenoate | cytosol | 3.1.1.5 | CEY17_RS09515 or CEY17_RS13120 | -
Lysophospholipase L2 (2-acylglycerophosphoethanolamine, n-C14:1) | H2O + 2-Acyl-sn-glycero-3-phosphoethanolamine tetradec-7-enoyl => H+ + Glycerophosphoethanolamine + tetradecenoate | cytosol | 3.1.1.5 | CEY17_RS13120 or CEY17_RS09515 | -
Lysophospholipase L2 (2-acylglycerophosphoglycerol, n-C14:1) | H2O + 2-Acyl-sn-glycero-3-phosphoglycerol tetradec-7-enoyl => H+ + Glycerophosphoglycerol + tetradecenoate | cytosol | 3.1.1.5 | CEY17_RS09515 or CEY17_RS13120 | -

Genes: purB, CEY17_RS07120, CEY17_RS08785, CEY17_RS14820, CEY17_RS07460, nadD, CEY17_RS09600, pgsA, CEY17_RS07485, CEY17_RS11045, CEY17_RS14070, tmaT, CEY17_RS14745, CEY17_RS13120, CEY17_RS09515

Subsystem: Glycerophospholipid metabolism